Pathway: Methane metabolism - Geobacillus sp. GHH01
KEGG pathway ggh00680
Organism: Geobacillus sp. GHH01 (Prokaryotes > Bacteria > Bacilli > Geobacillus)
Derived from the reference map by orthology, which does not show that the pathway is active here.
Class: Metabolism > Energy metabolism

Formaldehyde assimilation, ribulose monophosphate pathway (module M00345, complete in this genome)
1) D-Ribulose 5-phosphate + Formaldehyde <=> D-arabino-Hex-3-ulose 6-phosphate (R05338, EC 4.1.2.43). Catalysed by 3-hexulose-6-phosphate synthase: hxlA (GHH_c21400).
2) D-arabino-Hex-3-ulose 6-phosphate <=> D-Fructose 6-phosphate (R05339, EC 5.3.1.27). Catalysed by 6-phospho-3-hexuloisomerase: hxlB (GHH_c21390).
3) D-Fructose 6-phosphate => D-Fructose 1,6-bisphosphate. ATP + D-Fructose 6-phosphate <=> ADP + D-Fructose 1,6-bisphosphate (R00756, EC 2.7.1.11). Catalysed by 6-phosphofructokinase 1: pfkA (GHH_c28210).
4) D-Fructose 1,6-bisphosphate <=> D-Glyceraldehyde 3-phosphate. D-Fructose 1,6-bisphosphate <=> Glycerone phosphate + D-Glyceraldehyde 3-phosphate (R01068, EC 4.1.2.13). Catalysed by fructose-bisphosphate aldolase, class II: fba (GHH_c34820).

Serine biosynthesis, glycerate-3P => serine (module M00020, partly present)
1) 3-Phospho-D-glycerate => 3-Phosphonooxypyruvate. 3-Phospho-D-glycerate + NAD+ <=> 3-Phosphonooxypyruvate + NADH + H+ (R01513, EC 1.1.1.95). Catalysed by D-3-phosphoglycerate dehydrogenase / 2-oxoglutarate reductase: serA (GHH_c23380).
2) 3-Phosphonooxypyruvate => O-Phospho-L-serine. O-Phospho-L-serine + 2-Oxoglutarate <=> 3-Phosphonooxypyruvate + L-Glutamate (R04173, EC 2.6.1.52). Catalysed by phosphoserine aminotransferase: serC (GHH_c06010).
3) O-Phospho-L-serine => L-Serine. Reaction R00582. No gene is listed for this step.

Further reactions
Glycine => L-Serine. 5,10-Methylenetetrahydrofolate + Glycine + H2O <=> Tetrahydrofolate + L-Serine (R00945, EC 2.1.2.1). Catalysed by glycine hydroxymethyltransferase: glyA (GHH_c34630).
2-Phospho-D-glycerate <=> Phosphoenolpyruvate. 2-Phospho-D-glycerate <=> Phosphoenolpyruvate + H2O (R00658, EC 4.2.1.11). Catalysed by enolase 1/2/3: eno (GHH_c31250).
Oxaloacetate => (S)-Malate. (S)-Malate + NAD+ <=> Oxaloacetate + NADH + H+ (R00342, EC 1.1.1.37). Catalysed by malate dehydrogenase: mdh (GHH_c28150).
Acetate <=> Acetyl phosphate. ATP + Acetate <=> ADP + Acetyl phosphate (R00315, EC 2.7.2.1). Catalysed by acetate kinase: ackA (GHH_c28620).
Acetyl phosphate <=> Acetyl-CoA. Acetyl-CoA + Orthophosphate <=> CoA + Acetyl phosphate (R00230, EC 2.3.1.8). Catalysed by phosphate acetyltransferase: pta (GHH_c35110).
Acetate <=> Acetyl-CoA. ATP + Acetate + CoA <=> AMP + Diphosphate + Acetyl-CoA (R00235, EC 6.2.1.1). Catalysed by acetyl-CoA synthetase: acsA2 (GHH_c28420), GHH_c28700, acsA3 (GHH_c28810).
(2R)-O-Phospho-3-sulfolactate => (2R)-3-Sulfolactate. (2R)-O-Phospho-3-sulfolactate + H2O <=> (2R)-3-Sulfolactate + Orthophosphate (R05789, EC 3.1.3.71). Catalysed by 2-phosphosulfolactate phosphatase: comB (GHH_c09740).
(2R)-3-Sulfolactate => 3-Sulfopyruvate. (2R)-3-Sulfolactate + NAD+ <=> 3-Sulfopyruvate + NADH + H+ (R07136, EC 1.1.1.37). Catalysed by malate dehydrogenase: mdh.
D-Fructose 1,6-bisphosphate => D-Fructose 6-phosphate. D-Fructose 1,6-bisphosphate + H2O <=> D-Fructose 6-phosphate + Orthophosphate (R00762, EC 3.1.3.11). Catalysed by fructose-1,6-bisphosphatase II: glpX (GHH_c34790).
L-Serine => 5,10-Methylenetetrahydromethanopterin. L-Serine + 5,6,7,8-Tetrahydromethanopterin <=> 5,10-Methylenetetrahydromethanopterin + Glycine + H2O (R09099, EC 2.1.2.1). Catalysed by glycine hydroxymethyltransferase: glyA.
2-Phospho-D-glycerate <=> 3-Phospho-D-glycerate (R01518, EC 5.4.2.12). Catalysed by 2,3-bisphosphoglycerate-independent phosphoglycerate mutase: pgm (GHH_c31260).
Formate => CO2. Formate + NAD+ <=> H+ + CO2 + NADH (R00519, EC 1.17.1.9). Catalysed by formate dehydrogenase major subunit: yrhE (GHH_c04810).
S-(Hydroxymethyl)glutathione => S-Formylglutathione. S-(Hydroxymethyl)glutathione + NAD+ <=> S-Formylglutathione + NADH + H+ (R06983, EC 1.1.1.284). Catalysed by S-(hydroxymethyl)glutathione dehydrogenase / alcohol dehydrogenase: GHH_c28510.

Modules complete in this genome
Formaldehyde assimilation, ribulose monophosphate pathway (M00345)
